Alanine, aspartate and glutamate metabolism - Rhizobium sp. ACO-34A
KEGG pathway rhia00250
Organism: Rhizobium sp. ACO-34A (Prokaryotes > Bacteria > Alphaproteobacteria > Rhizobium)
Genes are placed on KEGG's reference pathway by orthology. The organism may not use every step.
Only part of this genome's gene assignments is listed here.
Class: Metabolism > Amino acid metabolism

## Reactions
* L-Glutamate <=> Ammonia + 2-Oxoglutarate. L-Glutamate + NADP+ + H2O <=> 2-Oxoglutarate + Ammonia + NADPH + H+ (R00248, EC 1.4.1.13). Catalysed by glutamate synthase (NADPH) small chain: gltD (ACO34A_16790).
* L-Glutamine + 2-Oxoglutarate => L-Glutamate. 2 L-Glutamate + NADP+ <=> L-Glutamine + 2-Oxoglutarate + NADPH + H+ (R00114, EC 1.4.1.13). Catalysed by glutamate synthase (NADPH) small chain: gltD.
* L-Glutamate => L-Glutamine. ATP + L-Glutamate + Ammonia <=> ADP + Orthophosphate + L-Glutamine (R00253, EC 6.3.1.2). Catalysed by glutamine synthetase: ACO34A_04855.
* L-Glutamine => Ammonia + L-Glutamate. L-Glutamine + H2O <=> L-Glutamate + Ammonia (R00256, EC 6.3.5.5). Catalysed by carbamoyl-phosphate synthase large subunit: ACO34A_14515.
* L-Glutamine => Carbamoyl phosphate. 2 ATP + L-Glutamine + HCO3- + H2O <=> 2 ADP + Orthophosphate + L-Glutamate + Carbamoyl phosphate (R00575, EC 6.3.5.5). Catalysed by carbamoyl-phosphate synthase large subunit: ACO34A_14515.
* L-Aspartate <=> Oxaloacetate. L-Aspartate + 2-Oxoglutarate <=> Oxaloacetate + L-Glutamate (R00355, EC 2.6.1.1). Catalysed by aspartate aminotransferase: ACO34A_00610.
* L-Asparagine => L-Aspartate. L-Asparagine + H2O <=> L-Aspartate + Ammonia (R00485, EC 3.5.1.1). Catalysed by L-asparaginase: ACO34A_25435.
